blankName (saracardoso/Metabolic_Models): Sulfur metabolism
Organism: Homo sapiens
8 reactions and 7 genes.

- 3-sulfinoalanine + AKG + H+ -> 3-sulfinylpyruvic acid + glutamate in the cytosol. MAR03861 (EC 2.6.1.1), encoded by GOT1.
- 3-sulfinylpyruvic acid + H2O -> H+ + pyruvate + sulfite in the cytosol. MAR03851, no gene assigned.
- 3-sulfinylpyruvic acid + H2O -> H+ + pyruvate + sulfite in the mitochondria. MAR03866, no gene assigned.
- SAM + THF -> 5-methyl-THF + SAH in the cytosol. MAR03915 (EC 2.1.1.8), encoded by HNMT. Closed in the default model.
- H2O + PAP -> AMP + Pi in the cytosol. MAR04084 (EC 3.1.3.7), encoded by BPNT2 or BPNT1. PMID 10224133.
- H2O + PAPS -> adenylyl sulfate + Pi in the cytosol. MAR04187 (EC 3.1.3.7), encoded by BPNT2 or BPNT1. PMID 10224133.
- dimethylglycine + H+ + SAH -> SAM + sarcosine in the cytosol. MAR04701 (EC 1.5.8.4), encoded by SARDH or DMGDH.
- H2O + H2S2O3 -> 2 H+ + H2S + sulfate in the cytosol. MAR04840 (EC 1.1.1.50), encoded by AKR1C4.

Genes: GOT1, HNMT, BPNT2, BPNT1, SARDH, DMGDH, AKR1C4